A KEGG organism pathway
Organism: Ruminococcus torques (Prokaryotes > Bacteria > Clostridia > Mediterraneibacter) (part 2 of 5)
The steps and any description are KEGG's general ones. This genome's genes are matched to them by orthology.

[Reaction sequence 14]
Step 4: N-Acetyl-L-glutamate 5-semialdehyde <=> N-Acetylornithine. N-Acetylornithine + 2-Oxoglutarate <=> N-Acetyl-L-glutamate 5-semialdehyde + L-Glutamate (R02283, EC 2.6.1.11). Catalysed by acetylornithine/N-succinyldiaminopimelate aminotransferase: RTO_14080, RTO_26420.
Step 5: N-Acetylornithine <=> L-Ornithine. N-Acetylornithine + L-Glutamate <=> L-Ornithine + N-Acetyl-L-glutamate (R02282, EC 2.3.1.35). Catalysed by glutamate N-acetyltransferase / amino-acid N-acetyltransferase: RTO_26400.

[Reaction sequence 15]
Step 1: D-Fructose 6-phosphate + D-Glyceraldehyde 3-phosphate <=> D-Erythrose 4-phosphate + D-Xylulose 5-phosphate (R01067, EC 2.2.1.1). Catalysed by transketolase: RTO_02150, RTO_02160, RTO_19740.
Step 2: D-Erythrose 4-phosphate + D-Fructose 6-phosphate <=> Sedoheptulose 7-phosphate + D-Glyceraldehyde 3-phosphate. Sedoheptulose 7-phosphate + D-Glyceraldehyde 3-phosphate <=> D-Erythrose 4-phosphate + D-Fructose 6-phosphate (R08575, EC 2.2.1.2). Catalysed by transaldolase: RTO_02170.
Step 3: Sedoheptulose 7-phosphate + D-Glyceraldehyde 3-phosphate <=> D-Ribose 5-phosphate + D-Xylulose 5-phosphate (R01641, EC 2.2.1.1). Catalysed by transketolase: RTO_02150, RTO_02160, RTO_19740.
Step 4: D-Xylulose 5-phosphate <=> D-Ribulose 5-phosphate. D-Ribulose 5-phosphate <=> D-Xylulose 5-phosphate (R01529, EC 5.1.3.1). Catalysed by ribulose-phosphate 3-epimerase: RTO_10630.
Step 5: D-Ribulose 5-phosphate <=> D-Ribose 5-phosphate. D-Ribose 5-phosphate <=> D-Ribulose 5-phosphate (R01056, EC 5.3.1.6). Catalysed by ribose 5-phosphate isomerase B: RTO_05740.

[Reaction sequence 16]
Step 1: Pantothenate <=> D-4'-Phosphopantothenate. ATP + Pantothenate <=> ADP + D-4'-Phosphopantothenate (R03018, EC 2.7.1.33). Catalysed by type III pantothenate kinase: RTO_03440.
Step 2: D-4'-Phosphopantothenate <=> (R)-4'-Phosphopantothenoyl-L-cysteine. CTP + D-4'-Phosphopantothenate + L-Cysteine <=> CMP + Diphosphate + (R)-4'-Phosphopantothenoyl-L-cysteine (R04231, EC 6.3.2.5). Catalysed by phosphopantothenoylcysteine decarboxylase / phosphopantothenate---cysteine ligase: RTO_03430.
Step 3: (R)-4'-Phosphopantothenoyl-L-cysteine <=> Pantetheine 4'-phosphate. (R)-4'-Phosphopantothenoyl-L-cysteine <=> Pantetheine 4'-phosphate + CO2 (R03269, EC 4.1.1.36). Catalysed by phosphopantothenoylcysteine decarboxylase / phosphopantothenate---cysteine ligase: RTO_03430.
Step 4: Pantetheine 4'-phosphate <=> Dephospho-CoA. ATP + Pantetheine 4'-phosphate <=> Diphosphate + Dephospho-CoA (R03035, EC 2.7.7.3). Catalysed by pantetheine-phosphate adenylyltransferase: RTO_20500.
Step 5: Dephospho-CoA <=> CoA. ATP + Dephospho-CoA <=> ADP + CoA (R00130, EC 2.7.1.24). Catalysed by dephospho-CoA kinase: RTO_17610.

[Reaction sequence 17]
Step 1: Pimeloyl-[acyl-carrier protein] <=> 8-Amino-7-oxononanoate. Pimeloyl-[acyl-carrier protein] + L-Alanine <=> 8-Amino-7-oxononanoate + Acyl-carrier protein + CO2 (R10124, EC 2.3.1.47). Catalysed by 8-amino-7-oxononanoate synthase: RTO_04560.
Step 2: New starting compound: Pimeloyl-CoA <=> 8-Amino-7-oxononanoate. Pimeloyl-CoA + L-Alanine <=> 8-Amino-7-oxononanoate + CoA + CO2 (R03210, EC 2.3.1.47). Catalysed by 8-amino-7-oxononanoate synthase: RTO_04560.
Step 3: 8-Amino-7-oxononanoate <=> 7,8-Diaminononanoate. S-Adenosyl-L-methionine + 8-Amino-7-oxononanoate <=> S-Adenosyl-4-methylthio-2-oxobutanoate + 7,8-Diaminononanoate (R03231, EC 2.6.1.62). Catalysed by adenosylmethionine---8-amino-7-oxononanoate aminotransferase: RTO_04550.
Step 4: 7,8-Diaminononanoate <=> Dethiobiotin. ATP + 7,8-Diaminononanoate + CO2 <=> ADP + Orthophosphate + Dethiobiotin (R03182, EC 6.3.3.3). Catalysed by dethiobiotin synthetase: RTO_04540.
Step 5: Dethiobiotin <=> Biotin. Dethiobiotin + Sulfur donor + 2 S-Adenosyl-L-methionine + 2 e- + 2 H+ <=> Biotin + 2 L-Methionine + 2 5'-Deoxyadenosine (R01078, EC 2.8.1.6). Catalysed by biotin synthase: RTO_05620, RTO_30350.

[Reaction sequence 18]
Step 1: Tetrahydrofolate <=> 5,10-Methylenetetrahydrofolate. 5,10-Methylenetetrahydrofolate + Glycine + H2O <=> Tetrahydrofolate + L-Serine (R00945, EC 2.1.2.1). Catalysed by glycine hydroxymethyltransferase: RTO_17970, RTO_23720.
Step 2: 5,10-Methylenetetrahydrofolate <=> 5,10-Methenyltetrahydrofolate. 5,10-Methylenetetrahydrofolate + NADP+ <=> 5,10-Methenyltetrahydrofolate + NADPH (R01220, EC 1.5.1.5). Catalysed by methylenetetrahydrofolate dehydrogenase (NADP+) / methenyltetrahydrofolate cyclohydrolase: RTO_21810.
Step 3: 5,10-Methenyltetrahydrofolate <=> 10-Formyltetrahydrofolate. 5,10-Methenyltetrahydrofolate + H2O <=> 10-Formyltetrahydrofolate + H+ (R01655, EC 3.5.4.9). Catalysed by methylenetetrahydrofolate dehydrogenase (NADP+) / methenyltetrahydrofolate cyclohydrolase: RTO_21810.
Step 4: 10-Formyltetrahydrofolate <=> Tetrahydrofolate. Tetrahydrofolate + Formate + ATP <=> ADP + Orthophosphate + 10-Formyltetrahydrofolate (R00943, EC 6.3.4.3). Catalysed by formate--tetrahydrofolate ligase: RTO_21820.

[Reaction sequence 19]
Step 1: D-Galactose <=> alpha-D-Galactose (R10619, EC 5.1.3.3). Catalysed by aldose 1-epimerase: RTO_26970.
Step 2: alpha-D-Galactose <=> alpha-D-Galactose 1-phosphate. ATP + alpha-D-Galactose <=> ADP + alpha-D-Galactose 1-phosphate (R01092, EC 2.7.1.6). Catalysed by galactokinase: RTO_17780.
Step 3: alpha-D-Galactose 1-phosphate + UDP-glucose <=> UDP-alpha-D-galactose + D-Glucose 1-phosphate. UDP-glucose + alpha-D-Galactose 1-phosphate <=> D-Glucose 1-phosphate + UDP-alpha-D-galactose (R00955, EC 2.7.7.12). Catalysed by UDPglucose--hexose-1-phosphate uridylyltransferase: RTO_17770.
Step 4: UDP-alpha-D-galactose <=> UDP-glucose. UDP-glucose <=> UDP-alpha-D-galactose (R00291, EC 5.1.3.2). Catalysed by UDP-glucose 4-epimerase: RTO_26890.

[Reaction sequence 20]
Step 1: 3-Methyl-2-oxobutanoic acid + Acetyl-CoA <=> alpha-Isopropylmalate. alpha-Isopropylmalate + CoA <=> Acetyl-CoA + 3-Methyl-2-oxobutanoic acid + H2O (R01213, EC 2.3.3.13). Catalysed by 2-isopropylmalate synthase: RTO_21930.
Step 2: alpha-Isopropylmalate => (2R,3S)-3-Isopropylmalate. alpha-Isopropylmalate <=> 2-Isopropylmaleate + H2O (R03968, EC 4.2.1.33). Catalysed by 3-isopropylmalate/(R)-2-methylmalate dehydratase large subunit: RTO_25920, RTO_25940; 3-isopropylmalate/(R)-2-methylmalate dehydratase small subunit: RTO_25910, RTO_25930. Then: (2R,3S)-3-Isopropylmalate <=> 2-Isopropylmaleate + H2O (R04001, EC 4.2.1.33). Catalysed by 3-isopropylmalate/(R)-2-methylmalate dehydratase large subunit: RTO_25920, RTO_25940; 3-isopropylmalate/(R)-2-methylmalate dehydratase small subunit: RTO_25910, RTO_25930.
Step 3: (2R,3S)-3-Isopropylmalate <=> 4-Methyl-2-oxopentanoate. (2R,3S)-3-Isopropylmalate + NAD+ <=> (2S)-2-Isopropyl-3-oxosuccinate + NADH + H+ (R04426, EC 1.1.1.85). Catalysed by 3-isopropylmalate dehydrogenase: RTO_20050. Then: 4-Methyl-2-oxopentanoate + CO2 <=> (2S)-2-Isopropyl-3-oxosuccinate (R01652). Non-enzymatic.

[Reaction sequence 21]
Step 1: D-Glucose 1-phosphate <=> dTDP-glucose. dTTP + D-Glucose 1-phosphate <=> Diphosphate + dTDP-glucose (R02328, EC 2.7.7.24). Catalysed by glucose-1-phosphate thymidylyltransferase: RTO_27070.
Step 2: dTDP-glucose <=> dTDP-4-oxo-6-deoxy-D-glucose. dTDP-glucose <=> dTDP-4-oxo-6-deoxy-D-glucose + H2O (R06513, EC 4.2.1.46). Catalysed by dTDP-glucose 4,6-dehydratase: RTO_27080.
Step 3: dTDP-4-oxo-6-deoxy-D-glucose <=> dTDP-4-dehydro-beta-L-rhamnose (R06514, EC 5.1.3.13). Catalysed by dTDP-4-dehydrorhamnose 3,5-epimerase: RTO_27100.
Step 4: dTDP-4-dehydro-beta-L-rhamnose <=> dTDP-L-rhamnose. dTDP-L-rhamnose + NADP+ <=> dTDP-4-dehydro-beta-L-rhamnose + NADPH + H+ (R02777, EC 1.1.1.133). Catalysed by dTDP-4-dehydrorhamnose reductase: RTO_20670, RTO_27090.

[Reaction sequence 22]
Step 1: GMP <=> Guanosine. GMP + H2O <=> Guanosine + Orthophosphate (R01227, EC 3.1.3.5). Catalysed by 5'-nucleotidase / UDP-sugar diphosphatase: RTO_06770, RTO_32430.
Step 2: Guanosine <=> Guanine. Guanosine + Orthophosphate <=> Guanine + alpha-D-Ribose 1-phosphate (R02147, EC 2.4.2.1). Catalysed by purine-nucleoside phosphorylase: RTO_23420.
Step 3: Guanine <=> Xanthine. Guanine + H2O <=> Xanthine + Ammonia (R01676, EC 3.5.4.3). Catalysed by guanine deaminase: RTO_24190.
Step 4: Xanthine <=> Urate. Reaction R02103 (RTO_10910, RTO_09240, RTO_10920, RTO_10930), as in step 7 of reaction sequence 13.

[Reaction sequence 23]
Step 1: 5-(2-Hydroxyethyl)-4-methylthiazole <=> 4-Methyl-5-(2-phosphooxyethyl)thiazole. ATP + 5-(2-Hydroxyethyl)-4-methylthiazole <=> ADP + 4-Methyl-5-(2-phosphooxyethyl)thiazole (R04448, EC 2.7.1.50). Catalysed by hydroxyethylthiazole kinase: RTO_00780.
Step 2: New starting compound: 4-Amino-5-hydroxymethyl-2-methylpyrimidine <=> 4-Amino-2-methyl-5-(phosphooxymethyl)pyrimidine. ATP + 4-Amino-5-hydroxymethyl-2-methylpyrimidine <=> ADP + 4-Amino-2-methyl-5-(phosphooxymethyl)pyrimidine (R03471, EC 2.7.1.49). Catalysed by hydroxymethylpyrimidine/phosphomethylpyrimidine kinase: RTO_10880.
Step 3: 4-Amino-2-methyl-5-(phosphooxymethyl)pyrimidine <=> 4-Amino-5-hydroxymethyl-2-methylpyrimidine diphosphate. ATP + 4-Amino-2-methyl-5-(phosphooxymethyl)pyrimidine <=> ADP + 4-Amino-5-hydroxymethyl-2-methylpyrimidine diphosphate (R04509, EC 2.7.4.7). Catalysed by hydroxymethylpyrimidine/phosphomethylpyrimidine kinase: RTO_10880.
Step 4: 4-Amino-5-hydroxymethyl-2-methylpyrimidine diphosphate + 4-Methyl-5-(2-phosphooxyethyl)thiazole <=> Thiamin monophosphate. 4-Amino-5-hydroxymethyl-2-methylpyrimidine diphosphate + 4-Methyl-5-(2-phosphooxyethyl)thiazole <=> Diphosphate + Thiamin monophosphate (R03223, EC 2.5.1.3). Catalysed by thiamine-phosphate pyrophosphorylase: RTO_00770, RTO_25310.

[Reaction sequence 24]
Step 1: 3-Phospho-D-glycerate <=> 3-Phosphonooxypyruvate. 3-Phospho-D-glycerate + NAD+ <=> 3-Phosphonooxypyruvate + NADH + H+ (R01513, EC 1.1.1.95). Catalysed by D-3-phosphoglycerate dehydrogenase / 2-oxoglutarate reductase: RTO_20090.
Step 2: 3-Phosphonooxypyruvate <=> O-Phospho-L-serine. O-Phospho-L-serine + 2-Oxoglutarate <=> 3-Phosphonooxypyruvate + L-Glutamate (R04173, EC 2.6.1.52). Catalysed by phosphoserine aminotransferase: RTO_20080.
Step 3: O-Phospho-L-serine <=> L-Serine. O-Phospho-L-serine + H2O <=> L-Serine + Orthophosphate (R00582, EC 3.1.3.3). Catalysed by phosphoserine / homoserine phosphotransferase: RTO_29950.

[Reaction sequence 25]
Step 1: L-Glutamate <=> L-Glutamyl 5-phosphate. ATP + L-Glutamate <=> ADP + L-Glutamyl 5-phosphate (R00239, EC 2.7.2.11). Catalysed by glutamate 5-kinase: RTO_24740.
Step 2: L-Glutamyl 5-phosphate <=> L-Glutamate 5-semialdehyde. L-Glutamate 5-semialdehyde + Orthophosphate + NADP+ <=> L-Glutamyl 5-phosphate + NADPH + H+ (R03313, EC 1.2.1.41). Catalysed by glutamate-5-semialdehyde dehydrogenase: RTO_08530.
Step 3: L-Glutamate 5-semialdehyde <=> (S)-1-Pyrroline-5-carboxylate. L-Glutamate 5-semialdehyde <=> (S)-1-Pyrroline-5-carboxylate + H2O (R03314). Non-enzymatic.
Step 4: (S)-1-Pyrroline-5-carboxylate <=> L-Proline. L-Proline + NADP+ <=> (S)-1-Pyrroline-5-carboxylate + NADPH + H+ (R01251, EC 1.5.1.2). Catalysed by pyrroline-5-carboxylate reductase: RTO_05600.

[Reaction sequence 26]
Step 1: Phosphatidate <=> CDP-diacylglycerol. CTP + Phosphatidate <=> Diphosphate + CDP-diacylglycerol (R01799, EC 2.7.7.41). Catalysed by phosphatidate cytidylyltransferase: RTO_26170.
Step 2: CDP-diacylglycerol <=> Phosphatidylserine. CDP-diacylglycerol + L-Serine <=> CMP + Phosphatidylserine (R01800, EC 2.7.8.8). Catalysed by CDP-diacylglycerol---serine O-phosphatidyltransferase: RTO_22620.
Step 3: Phosphatidylserine <=> Phosphatidylethanolamine. Phosphatidylserine <=> Phosphatidylethanolamine + CO2 (R02055, EC 4.1.1.65). Catalysed by phosphatidylserine decarboxylase: RTO_22630.

[Reaction sequence 27]
Step 1: Carbamoyl phosphate + L-Ornithine <=> L-Citrulline. Carbamoyl phosphate + L-Ornithine <=> Orthophosphate + L-Citrulline (R01398, EC 2.1.3.3). Catalysed by ornithine carbamoyltransferase: RTO_30390.
Step 2: L-Citrulline + L-Aspartate <=> N-(L-Arginino)succinate. ATP + L-Citrulline + L-Aspartate <=> AMP + Diphosphate + N-(L-Arginino)succinate (R01954, EC 6.3.4.5). Catalysed by argininosuccinate synthase: RTO_26370.
Step 3: N-(L-Arginino)succinate <=> L-Arginine + Fumarate. N-(L-Arginino)succinate <=> Fumarate + L-Arginine (R01086, EC 4.3.2.1). Catalysed by argininosuccinate lyase: RTO_03750.

[Reaction sequence 28 (genes listed for only part of it)]
Step 1: D-Glucose 1-phosphate <=> UDP-glucose. Reaction R00289. No gene is listed for this step.
Step 2: UDP-glucose <=> Amylose. Reaction R00292. No gene is listed for this step.
Step 3: From the substrate of step 1: D-Glucose 1-phosphate <=> ADP-glucose. ATP + D-Glucose 1-phosphate <=> Diphosphate + ADP-glucose (R00948, EC 2.7.7.27). Catalysed by glucose-1-phosphate adenylyltransferase: RTO_03450, RTO_03460, RTO_14710, RTO_14720.
Step 4: ADP-glucose <=> Amylose. ADP-glucose + Amylose <=> ADP + Amylose (R02421, EC 2.4.1.21). Catalysed by starch synthase: RTO_19820.
Step 5: Amylose <=> Starch (R02110, EC 2.4.1.18). Catalysed by 1,4-alpha-glucan branching enzyme: RTO_31880.

[Reaction sequence 29]
Step 1: L-Serine <=> O-Acetyl-L-serine. L-Serine + Acetyl-CoA <=> O-Acetyl-L-serine + CoA (R00586, EC 2.3.1.30). Catalysed by serine O-acetyltransferase: RTO_07320, RTO_18080.
Step 2: O-Acetyl-L-serine + Hydrogen sulfide <=> L-Cysteine. O-Acetyl-L-serine + Hydrogen sulfide <=> L-Cysteine + Acetate (R00897, EC 2.5.1.47). Catalysed by cysteine synthase: RTO_31680.

[Reaction sequence 30]
Step 1: Acetyl-CoA <=> Acetyl phosphate. Acetyl-CoA + Orthophosphate <=> CoA + Acetyl phosphate (R00230, EC 2.3.1.8). Catalysed by phosphate acetyltransferase: RTO_17670; putative phosphotransacetylase: RTO_09020.
Step 2: Acetyl phosphate <=> Acetate. ATP + Acetate <=> ADP + Acetyl phosphate (R00315, EC 2.7.2.1). Catalysed by acetate kinase: RTO_17680.

[Reaction sequence 31]
Step 1: L-Fucose <=> L-Fucose 1-phosphate. ATP + L-Fucose <=> ADP + L-Fucose 1-phosphate (R03161, EC 2.7.1.52). Catalysed by fucokinase / fucose-1-phosphate guanylyltransferase: RTO_22660.
Step 2: L-Fucose 1-phosphate <=> GDP-L-fucose. GTP + L-Fucose 1-phosphate <=> Diphosphate + GDP-L-fucose (R01951, EC 2.7.7.30). Catalysed by fucokinase / fucose-1-phosphate guanylyltransferase: RTO_22660.

[Reaction sequence 32 (genes listed for only part of it)]
Step 1: GTP <=> Formamidopyrimidine nucleoside triphosphate. Reaction R00428 (RTO_04670), as in step 1 of reaction sequence 7.
Step 2: Formamidopyrimidine nucleoside triphosphate <=> 2,5-Diaminopyrimidine nucleoside triphosphate. Reaction R05046 (RTO_04670), as in step 2 of reaction sequence 7.
Step 3: 2,5-Diaminopyrimidine nucleoside triphosphate <=> 2,5-Diamino-6-(5'-triphosphoryl-3',4'-trihydroxy-2'-oxopentyl)-amino-4-oxopyrimidine. Reaction R05048 (RTO_04670), as in step 3 of reaction sequence 7.
Step 4: 2,5-Diamino-6-(5'-triphosphoryl-3',4'-trihydroxy-2'-oxopentyl)-amino-4-oxopyrimidine <=> 7,8-Dihydroneopterin 3'-triphosphate. Reaction R04639 (RTO_04670), as in step 4 of reaction sequence 7.
Step 5: 7,8-Dihydroneopterin 3'-triphosphate <=> Dihydroneopterin phosphate. Reaction R04638. No gene is listed for this step.
Step 6: Dihydroneopterin phosphate <=> 7,8-Dihydroneopterin. Reaction R04621. No gene is listed for this step.
Step 7: 7,8-Dihydroneopterin <=> 6-(Hydroxymethyl)-7,8-dihydropterin. 7,8-Dihydroneopterin <=> Glycolaldehyde + 6-(Hydroxymethyl)-7,8-dihydropterin (R03504, EC 4.1.2.25). Catalysed by dihydroneopterin aldolase / 2-amino-4-hydroxy-6-hydroxymethyldihydropteridine diphosphokinase: RTO_04700.
Step 8: 6-(Hydroxymethyl)-7,8-dihydropterin <=> 6-Hydroxymethyl-7,8-dihydropterin diphosphate. ATP + 6-(Hydroxymethyl)-7,8-dihydropterin <=> AMP + 6-Hydroxymethyl-7,8-dihydropterin diphosphate (R03503, EC 2.7.6.3). Catalysed by dihydroneopterin aldolase / 2-amino-4-hydroxy-6-hydroxymethyldihydropteridine diphosphokinase: RTO_04700.
Step 9: From the product of step 7: 6-(Hydroxymethyl)-7,8-dihydropterin <=> Dihydropteroate. 6-(Hydroxymethyl)-7,8-dihydropterin + 4-Aminobenzoate <=> Dihydropteroate + H2O (R03066, EC 2.5.1.15). Catalysed by dihydropteroate synthase: RTO_04690.
Step 10: From the product of step 8: 6-Hydroxymethyl-7,8-dihydropterin diphosphate <=> Dihydropteroate. 6-Hydroxymethyl-7,8-dihydropterin diphosphate + 4-Aminobenzoate <=> Diphosphate + Dihydropteroate (R03067, EC 2.5.1.15). Catalysed by dihydropteroate synthase: RTO_04690.
Step 11: Dihydropteroate <=> Dihydrofolate. ATP + Dihydropteroate + L-Glutamate <=> ADP + Orthophosphate + Dihydrofolate (R02237, EC 6.3.2.12, 6.3.2.17). Catalysed by dihydrofolate synthase / folylpolyglutamate synthase: RTO_08920.
Step 12: Dihydrofolate <=> Tetrahydrofolate. Tetrahydrofolate + NAD+ <=> Dihydrofolate + NADH + H+ (R00936, EC 1.5.1.3). Catalysed by dihydrofolate reductase: RTO_24020. Alternatively: Tetrahydrofolate + NADP+ <=> Dihydrofolate + NADPH + H+ (R00939, EC 1.5.1.3). Catalysed by dihydrofolate reductase: RTO_24020.

[Reaction sequence 33 (genes listed for only part of it)]
Step 1: 5-Phospho-alpha-D-ribose 1-diphosphate + L-Glutamine <=> 5-Phosphoribosylamine. 5-Phosphoribosylamine + Diphosphate + L-Glutamate <=> L-Glutamine + 5-Phospho-alpha-D-ribose 1-diphosphate + H2O (R01072, EC 2.4.2.14). Catalysed by amidophosphoribosyltransferase: RTO_17210.
Step 2: 5-Phosphoribosylamine <=> 5'-Phosphoribosylglycinamide. ATP + 5-Phosphoribosylamine + Glycine <=> ADP + Orthophosphate + 5'-Phosphoribosylglycinamide (R04144, EC 6.3.4.13). Catalysed by phosphoribosylamine---glycine ligase: RTO_05810.
Step 3: 5'-Phosphoribosylglycinamide <=> 5'-Phosphoribosyl-N-formylglycinamide. 10-Formyltetrahydrofolate + 5'-Phosphoribosylglycinamide <=> Tetrahydrofolate + 5'-Phosphoribosyl-N-formylglycinamide (R04325, EC 2.1.2.2). Catalysed by phosphoribosylglycinamide formyltransferase 1: RTO_05820.
Step 4: 5'-Phosphoribosyl-N-formylglycinamide <=> 2-(Formamido)-N1-(5'-phosphoribosyl)acetamidine. ATP + 5'-Phosphoribosyl-N-formylglycinamide + L-Glutamine + H2O <=> ADP + Orthophosphate + 2-(Formamido)-N1-(5'-phosphoribosyl)acetamidine + L-Glutamate (R04463, EC 6.3.5.3). Catalysed by phosphoribosylformylglycinamidine synthase: RTO_18040.
Step 5: 2-(Formamido)-N1-(5'-phosphoribosyl)acetamidine <=> Aminoimidazole ribotide. ATP + 2-(Formamido)-N1-(5'-phosphoribosyl)acetamidine <=> ADP + Orthophosphate + Aminoimidazole ribotide (R04208, EC 6.3.3.1). Catalysed by phosphoribosylformylglycinamidine cyclo-ligase: RTO_05830.
Step 6: Aminoimidazole ribotide <=> 5-Carboxyamino-1-(5-phospho-D-ribosyl)imidazole. Reaction R07404. No gene is listed for this step.
Step 7: 5-Carboxyamino-1-(5-phospho-D-ribosyl)imidazole <=> 1-(5-Phospho-D-ribosyl)-5-amino-4-imidazolecarboxylate (R07405, EC 5.4.99.18). Catalysed by 5-(carboxyamino)imidazole ribonucleotide mutase: RTO_05840.
Step 8: 1-(5-Phospho-D-ribosyl)-5-amino-4-imidazolecarboxylate <=> 1-(5'-Phosphoribosyl)-5-amino-4-(N-succinocarboxamide)-imidazole. ATP + 1-(5-Phospho-D-ribosyl)-5-amino-4-imidazolecarboxylate + L-Aspartate <=> ADP + Orthophosphate + 1-(5'-Phosphoribosyl)-5-amino-4-(N-succinocarboxamide)-imidazole (R04591, EC 6.3.2.6). Catalysed by phosphoribosylaminoimidazole-succinocarboxamide synthase: RTO_16160.
Step 9: 1-(5'-Phosphoribosyl)-5-amino-4-(N-succinocarboxamide)-imidazole <=> 1-(5'-Phosphoribosyl)-5-amino-4-imidazolecarboxamide. 1-(5'-Phosphoribosyl)-5-amino-4-(N-succinocarboxamide)-imidazole <=> Fumarate + 1-(5'-Phosphoribosyl)-5-amino-4-imidazolecarboxamide (R04559, EC 4.3.2.2). Catalysed by adenylosuccinate lyase: RTO_17220.
Step 10: 1-(5'-Phosphoribosyl)-5-amino-4-imidazolecarboxamide <=> 1-(5'-Phosphoribosyl)-5-formamido-4-imidazolecarboxamide. 10-Formyltetrahydrofolate + 1-(5'-Phosphoribosyl)-5-amino-4-imidazolecarboxamide <=> Tetrahydrofolate + 1-(5'-Phosphoribosyl)-5-formamido-4-imidazolecarboxamide (R04560, EC 2.1.2.3). Catalysed by phosphoribosylaminoimidazolecarboxamide formyltransferase / IMP cyclohydrolase: RTO_29270.
Step 11: 1-(5'-Phosphoribosyl)-5-formamido-4-imidazolecarboxamide <=> IMP. IMP + H2O <=> 1-(5'-Phosphoribosyl)-5-formamido-4-imidazolecarboxamide (R01127, EC 3.5.4.10). Catalysed by phosphoribosylaminoimidazolecarboxamide formyltransferase / IMP cyclohydrolase: RTO_29270; IMP cyclohydrolase: RTO_29260.

[Reaction sequence 34 (genes listed for only part of it)]
Step 1: Uroporphyrinogen III <=> Precorrin 2. Reaction R03194. No gene is listed for this step.
Step 2: Precorrin 2 <=> Sirohydrochlorin. Reaction R03947. No gene is listed for this step.
Step 3: Sirohydrochlorin <=> Cobalt-sirohydrochlorin. Sirohydrochlorin + Cobalt ion <=> Cobalt-sirohydrochlorin + 2 H+ (R05807, EC 4.99.1.3). Catalysed by sirohydrochlorin cobaltochelatase: RTO_29530.
Step 4: Cobalt-sirohydrochlorin <=> Cobalt-factor III. Cobalt-sirohydrochlorin + S-Adenosyl-L-methionine <=> Cobalt-factor III + S-Adenosyl-L-homocysteine (R05808, EC 2.1.1.151). Catalysed by precorrin-2/cobalt-factor-2 C20-methyltransferase: RTO_03950.
Step 5: Cobalt-factor III <=> Cobalt-precorrin 4. S-Adenosyl-L-methionine + Cobalt-factor III + Reduced acceptor <=> S-Adenosyl-L-homocysteine + Cobalt-precorrin 4 + Acceptor (R11580, EC 2.1.1.272). Catalysed by precorrin-3B C17-methyltransferase / cobalt-factor III methyltransferase: RTO_03970.
Step 6: Cobalt-precorrin 4 <=> Cobalt-precorrin 5A. Cobalt-precorrin 4 + S-Adenosyl-L-methionine <=> Cobalt-precorrin 5A + S-Adenosyl-L-homocysteine (R05810, EC 2.1.1.271). Catalysed by precorrin-4/cobalt-precorrin-4 C11-methyltransferase: RTO_03960.
Step 7: Cobalt-precorrin 5A <=> Cobalt-precorrin 5B. Reaction R07772. No gene is listed for this step.
Step 8: Cobalt-precorrin 5B <=> Cobalt-precorrin 6. Cobalt-precorrin 5B + S-Adenosyl-L-methionine <=> Cobalt-precorrin 6 + S-Adenosyl-L-homocysteine (R07773, EC 2.1.1.195). Catalysed by cobalt-precorrin-5B (C1)-methyltransferase: RTO_03940.
Step 9: Cobalt-precorrin 6 <=> Cobalt-dihydro-precorrin 6. Cobalt-precorrin 6 + NADH + H+ <=> Cobalt-dihydro-precorrin 6 + NAD+ (R05812, EC 1.3.1.106). Catalysed by precorrin-6A/cobalt-precorrin-6A reductase: RTO_03920.
Step 10: Cobalt-dihydro-precorrin 6 <=> Cobalt-precorrin 7. Cobalt-dihydro-precorrin 6 + S-Adenosyl-L-methionine <=> Cobalt-precorrin 7 + S-Adenosyl-L-homocysteine + CO2 (R07774, EC 2.1.1.196). Catalysed by precorrin-6B C5,15-methyltransferase / cobalt-precorrin-6B C5,C15-methyltransferase: RTO_03980.
Step 11: Cobalt-precorrin 7 <=> Cobalt-precorrin 8. Cobalt-precorrin 7 + S-Adenosyl-L-methionine <=> Cobalt-precorrin 8 + S-Adenosyl-L-homocysteine (R07775, EC 2.1.1.289). Catalysed by precorrin-6B C5,15-methyltransferase / cobalt-precorrin-6B C5,C15-methyltransferase: RTO_03980.
Step 12: Cobalt-precorrin 8 <=> Cobyrinate (R05814, EC 5.4.99.60). Catalysed by precorrin-8X/cobalt-precorrin-8 methylmutase: RTO_04650.
Step 13: Cobyrinate <=> Cob(II)yrinate a,c diamide. Cobyrinate + 2 L-Glutamine + 2 ATP + 2 H2O <=> Cob(II)yrinate a,c diamide + 2 L-Glutamate + 2 ADP + 2 Orthophosphate (R05815, EC 6.3.5.11). Catalysed by cobyrinic acid a,c-diamide synthase: RTO_03990.

[Reaction sequence 35 (genes listed for only part of it)]
Step 1: Pyruvate <=> (S)-2-Acetolactate. (S)-2-Acetolactate + CO2 <=> 2 Pyruvate (R00226, EC 2.2.1.6). Catalysed by acetolactate synthase I/II/III large subunit: RTO_20070; acetolactate synthase I/III small subunit: RTO_19390, RTO_24080.
Step 2: (S)-2-Acetolactate <=> 3-Hydroxy-3-methyl-2-oxobutanoic acid (R05071, EC 1.1.1.86). Catalysed by ketol-acid reductoisomerase: RTO_19410.
Step 3: 3-Hydroxy-3-methyl-2-oxobutanoic acid => (R)-2,3-Dihydroxy-3-methylbutanoate. (R)-2,3-Dihydroxy-3-methylbutanoate + NADP+ <=> 3-Hydroxy-3-methyl-2-oxobutanoic acid + NADPH + H+ (R04440, EC 1.1.1.86). Catalysed by ketol-acid reductoisomerase: RTO_19410.
* Alternative to steps 2-3: (S)-2-Acetolactate => (R)-2,3-Dihydroxy-3-methylbutanoate. (R)-2,3-Dihydroxy-3-methylbutanoate + NADP+ <=> (S)-2-Acetolactate + NADPH + H+ (R04439, EC 1.1.1.86). Catalysed by ketol-acid reductoisomerase: RTO_19410.
Step 4: (R)-2,3-Dihydroxy-3-methylbutanoate <=> 3-Methyl-2-oxobutanoic acid. (R)-2,3-Dihydroxy-3-methylbutanoate <=> 3-Methyl-2-oxobutanoic acid + H2O (R04441, EC 4.2.1.9). Catalysed by dihydroxy-acid dehydratase: RTO_10980, RTO_20060.
Step 5: 3-Methyl-2-oxobutanoic acid <=> L-Valine. Reaction R01214. No gene is listed for this step.
Step 6: New starting compound: 2-Oxobutanoate <=> (S)-2-Aceto-2-hydroxybutanoate. Pyruvate + 2-Oxobutanoate <=> (S)-2-Aceto-2-hydroxybutanoate + CO2 (R08648, EC 2.2.1.6). Catalysed by acetolactate synthase I/II/III large subunit: RTO_20070; acetolactate synthase I/III small subunit: RTO_19390, RTO_24080.
Step 7: (S)-2-Aceto-2-hydroxybutanoate <=> (R)-3-Hydroxy-3-methyl-2-oxopentanoate (R05069, EC 1.1.1.86). Catalysed by ketol-acid reductoisomerase: RTO_19410.
Step 8: (R)-3-Hydroxy-3-methyl-2-oxopentanoate => (R)-2,3-Dihydroxy-3-methylpentanoate. (R)-2,3-Dihydroxy-3-methylpentanoate + NADP+ <=> (R)-3-Hydroxy-3-methyl-2-oxopentanoate + NADPH + H+ (R05068, EC 1.1.1.86). Catalysed by ketol-acid reductoisomerase: RTO_19410.
Step 9: (R)-2,3-Dihydroxy-3-methylpentanoate <=> (S)-3-Methyl-2-oxopentanoic acid. (R)-2,3-Dihydroxy-3-methylpentanoate <=> (S)-3-Methyl-2-oxopentanoic acid + H2O (R05070, EC 4.2.1.9). Catalysed by dihydroxy-acid dehydratase: RTO_10980, RTO_20060.
Step 10: (S)-3-Methyl-2-oxopentanoic acid <=> L-Isoleucine. Reaction R02199. No gene is listed for this step.

[Reaction sequence 36 (genes listed for only part of it)]
Step 1: Acetyl-CoA + Oxaloacetate <=> Citrate. Reaction R00351 (RTO_07040, RTO_15010), as in step 1 of reaction sequence 9.
Step 2: Citrate <=> Isocitrate. Reaction R01325 (RTO_14980), as in step 2 of reaction sequence 9. Then: Reaction R01900 (RTO_14980), as in step 2 of reaction sequence 9. Alternatively: Reaction R01324 (RTO_14980), as in step 2 of reaction sequence 9.
Step 3: Isocitrate <=> 2-Oxoglutarate. Reaction R01899 (RTO_20110), as in step 3 of reaction sequence 9. Then: Reaction R00268 (RTO_20110), as in step 3 of reaction sequence 9. Alternatively: Reaction R00267 (RTO_20110), as in step 3 of reaction sequence 9.
Step 4: 2-Oxoglutarate + Enzyme N6-(lipoyl)lysine => [Dihydrolipoyllysine-residue succinyltransferase] S-succinyldihydrolipoyllysine. Reaction R00621 then R03316 or R01700. No gene is listed for this step.
Step 5: [Dihydrolipoyllysine-residue succinyltransferase] S-succinyldihydrolipoyllysine => Succinyl-CoA + Enzyme N6-(dihydrolipoyl)lysine. Reaction R02570. No gene is listed for this step.
Step 6: Enzyme N6-(dihydrolipoyl)lysine <=> Enzyme N6-(lipoyl)lysine. Reaction R07618. No gene is listed for this step.
Step 7: Succinyl-CoA <=> Succinate. Reaction R00405 or R00432 or R00727 or R10343. No gene is listed for this step.
Step 8: Succinate <=> Fumarate. Quinone + Succinate <=> Hydroquinone + Fumarate (R02164, EC 1.3.5.1). Catalysed by succinate dehydrogenase flavoprotein subunit: RTO_23520, RTO_28260; succinate dehydrogenase iron-sulfur subunit: RTO_23510.
Step 9: Fumarate <=> (S)-Malate. (S)-Malate <=> Fumarate + H2O (R01082, EC 4.2.1.2). Catalysed by fumarate hydratase subunit alpha: RTO_00810; fumarate hydratase subunit beta: RTO_00800.
Step 10: (S)-Malate <=> Oxaloacetate. Reaction R00342 or R00361. No gene is listed for this step.

[Reaction sequence 37 (genes listed for only part of it)]
Step 1: L-Aspartate <=> 4-Phospho-L-aspartate. Reaction R00480 (RTO_19940, RTO_21170), as in step 1 of reaction sequence 5.
Step 2: 4-Phospho-L-aspartate <=> L-Aspartate 4-semialdehyde. Reaction R02291 (RTO_03760), as in step 2 of reaction sequence 5.
Step 3: L-Aspartate 4-semialdehyde <=> (2S,4S)-4-Hydroxy-2,3,4,5-tetrahydrodipicolinate. Reaction R10147 (RTO_06340, RTO_08600), as in step 3 of reaction sequence 8.
Step 4: (2S,4S)-4-Hydroxy-2,3,4,5-tetrahydrodipicolinate <=> 2,3,4,5-Tetrahydrodipicolinate. Reaction R04198 (RTO_25560), as in step 4 of reaction sequence 8. Alternatively: Reaction R04199 (RTO_25560), as in step 4 of reaction sequence 8.
Step 5: 2,3,4,5-Tetrahydrodipicolinate <=> N-Succinyl-2-L-amino-6-oxoheptanedioate. Reaction R04365. No gene is listed for this step.
Step 6: N-Succinyl-2-L-amino-6-oxoheptanedioate <=> N-Succinyl-LL-2,6-diaminoheptanedioate. N-Succinyl-LL-2,6-diaminoheptanedioate + 2-Oxoglutarate <=> N-Succinyl-2-L-amino-6-oxoheptanedioate + L-Glutamate (R04475, EC 2.6.1.17). Catalysed by acetylornithine/N-succinyldiaminopimelate aminotransferase: RTO_14080, RTO_26420.
Step 7: N-Succinyl-LL-2,6-diaminoheptanedioate <=> LL-2,6-Diaminoheptanedioate. N-Succinyl-LL-2,6-diaminoheptanedioate + H2O <=> Succinate + LL-2,6-Diaminoheptanedioate (R02734, EC 3.5.1.18). Catalysed by succinyl-diaminopimelate desuccinylase: RTO_14640, RTO_29580.
Step 8: LL-2,6-Diaminoheptanedioate <=> meso-2,6-Diaminoheptanedioate (R02735, EC 5.1.1.7). Catalysed by diaminopimelate epimerase: RTO_29490.
Step 9: meso-2,6-Diaminoheptanedioate <=> L-Lysine. Reaction R00451 (RTO_17560), as in step 7 of reaction sequence 8.

[Reaction sequence 38]
Step 1: Sulfur-carrier protein <=> Adenylyl-[sulfur-carrier protein]. Sulfur-carrier protein + ATP <=> Adenylyl-[sulfur-carrier protein] + Diphosphate (R07459, EC 2.7.7.73). Catalysed by sulfur carrier protein ThiS adenylyltransferase: RTO_25280.
Step 2: Adenylyl-[sulfur-carrier protein] <=> Thiocarboxy-[sulfur-carrier protein]. [Enzyme]-S-sulfanylcysteine + Adenylyl-[sulfur-carrier protein] + Reduced acceptor <=> AMP + Thiocarboxy-[sulfur-carrier protein] + [Enzyme]-cysteine + Acceptor (R07461, EC 2.8.1.4). Catalysed by tRNA uracil 4-sulfurtransferase: RTO_15530.
Step 3: New starting compound: L-Tyrosine <=> Iminoglycine. L-Tyrosine + S-Adenosyl-L-methionine + Reduced acceptor <=> Iminoglycine + 4-Cresol + 5'-Deoxyadenosine + L-Methionine + Acceptor (R10246, EC 4.1.99.19). Catalysed by 2-iminoacetate synthase: RTO_25300.
Step 4: 1-Deoxy-D-xylulose 5-phosphate + Iminoglycine + Thiocarboxy-[sulfur-carrier protein] <=> 2-[(2R,5Z)-2-Carboxy-4-methylthiazol-5(2H)-ylidene]ethyl phosphate. 1-Deoxy-D-xylulose 5-phosphate + Iminoglycine + Thiocarboxy-[sulfur-carrier protein] <=> 2-[(2R,5Z)-2-Carboxy-4-methylthiazol-5(2H)-ylidene]ethyl phosphate + Sulfur-carrier protein + 2 H2O (R10247, EC 2.8.1.10). Catalysed by thiazole synthase: RTO_25290.

This pathway is Metabolic pathways - Ruminococcus torques.
KEGG pathway rto01100
